Cardiolipin Biosynthesis CL(8:0/14:0/i-19:0/22:0) (SMP0230471)

Organism: Homo sapiens
Category: Metabolite Pathway / Metabolic

Description
Cardiolipin (CL) is an important component of the inner mitochondrial membrane where it constitutes about 20% of the total lipid composition. It is essential for the optimal function of numerous enzymes that are involved in mitochondrial energy metabolism (Wikipedia). Cardiolipin biosynthesis occurs mainly in the mitochondria, but there also exists an alternative synthesis route for CDP-diacylglycerol that takes place in the endoplasmic reticulum. This second route may supplement this pathway. All membrane-localized enzymes are coloured dark green in the image. First, dihydroxyacetone phosphate (or glycerone phosphate) from glycolysis is used by the cytosolic enzyme glycerol-3-phosphate dehydrogenase [NAD(+)] to synthesize sn-glycerol 3-phosphate. Second, the mitochondrial outer membrane enzyme glycerol-3-phosphate acyltransferase esterifies an acyl-group to the sn-1 position of sn-glycerol 3-phosphate to form 1-acyl-sn-glycerol 3-phosphate (lysophosphatidic acid or LPA). Third, the enzyme 1-acyl-sn-glycerol-3-phosphate acyltransferase converts LPA into phosphatidic acid (PA or 1,2-diacyl-sn-glycerol 3-phosphate) by esterifying an acyl-group to the sn-2 position of the glycerol backbone. PA is then transferred to the inner mitochondrial membrane to continue cardiolipin synthesis. Fourth, magnesium-dependent phosphatidate cytidylyltransferase catalyzes the conversion of PA into CDP-diacylglycerol. Fifth, CDP-diacylglycerol--glycerol-3-phosphate 3-phosphatidyltransferase synthesizes phosphatidylglycerophosphate (PGP). Sixth, phosphatidylglycerophosphatase and protein-tyrosine phosphatase dephosphorylates PGP to form phosphatidylglycerol (PG). Last, cardiolipin synthase catalyzes the synthesis of cardiolipin by transferring a phosphatidyl group from a second CDP-diacylglycerol to PG. It requires a divalent metal cation cofactor.

References
PMID 16678169, PMID 21173190, PMID 22409430, PMID 18238778, PMID 16460752, PMID 24549054, PMID 7772607, PMID 14702039, PMID 17974005